One subsystem of blankName (kaist-sbml/BtaSBML2964), a genome-scale metabolic model of Homo sapiens: 30 reactions and 13 genes.

reaction | equation | compartment | EC | gene rule | PMID
MAR07225 | H2O + heparan sulfate proteoglycan → [protein]-L-serine + heparan sulfate, free chain | lysosome | 3.2.1.166 | HPSE2 and HPSE | -
MAR07226 | H2O + heparan sulfate, free chain → H+ + heparan sulfate, degradation product 1 + sulfate | lysosome | 3.1.6.14 | GNS | -
MAR07227 | H2O + heparan sulfate, degradation product 1 → H+ + heparan sulfate, degradation product 2 + sulfate | lysosome | 3.10.1.1 | SGSH | -
MAR07228 | acetyl-CoA [cytosol] + heparan sulfate, degradation product 2 [lysosome] → CoA [cytosol] + H+ [lysosome] + heparan sulfate, degradation product 3 [lysosome] | several | 2.3.1.78 | HGSNAT | -
MAR07229 | H2O + heparan sulfate, degradation product 3 → heparan sulfate, degradation product 4 + N-acetylglucosamine | lysosome | 3.2.1.50 | NAGLU | -
MAR07230 | H2O + heparan sulfate, degradation product 4 → heparan sulfate, degradation product 5 + L-iduronic acid | lysosome | 3.2.1.76 | IDUA | -
MAR07231 | H2O + heparan sulfate, degradation product 5 → H+ + heparan sulfate, degradation product 6 + sulfate | lysosome | 3.1.6.14 | GNS | -
MAR07232 | H2O + heparan sulfate, degradation product 6 → H+ + heparan sulfate, degradation product 7 + sulfate | lysosome | 3.10.1.1 | SGSH | -
MAR07233 | acetyl-CoA [cytosol] + heparan sulfate, degradation product 7 [lysosome] → CoA [cytosol] + H+ [lysosome] + heparan sulfate, degradation product 8 [lysosome] | several | 2.3.1.78 | HGSNAT | -
MAR07234 | H2O + heparan sulfate, degradation product 8 → heparan sulfate, degradation product 9 + N-acetylglucosamine | lysosome | 3.2.1.50 | NAGLU | -
MAR07235 | H2O + heparan sulfate, degradation product 9 → glucuronate + heparan sulfate, degradation product 10 | lysosome | 3.2.1.31 | GUSB or KL | -
MAR07236 | H2O + heparan sulfate, degradation product 10 → H+ + heparan sulfate, degradation product 11 + sulfate | lysosome | - | - | -
MAR07237 | H2O + heparan sulfate, degradation product 11 → H+ + heparan sulfate, degradation product 12 + sulfate | lysosome | 3.1.6.14 | GNS | -
MAR07238 | H2O + heparan sulfate, degradation product 12 → H+ + heparan sulfate, degradation product 13 + sulfate | lysosome | 3.10.1.1 | SGSH | -
MAR07239 | acetyl-CoA [cytosol] + heparan sulfate, degradation product 13 [lysosome] → CoA [cytosol] + H+ [lysosome] + heparan sulfate, degradation product 14 [lysosome] | several | 2.3.1.78 | HGSNAT | -
MAR07240 | H2O + heparan sulfate, degradation product 14 → heparan sulfate, degradation product 15 + N-acetylglucosamine | lysosome | 3.2.1.50 | NAGLU | -
MAR07241 | H2O + heparan sulfate, degradation product 15 → H+ + heparan sulfate, degradation product 16 + sulfate | lysosome | 3.1.6.13 | IDS | -
MAR07242 | H2O + heparan sulfate, degradation product 16 → heparan sulfate, degradation product 17 + L-iduronic acid | lysosome | 3.2.1.76 | IDUA | -
MAR07243 | H2O + heparan sulfate, degradation product 17 → H+ + heparan sulfate, degradation product 18 + sulfate | lysosome | - | - | -
MAR07244 | H2O + heparan sulfate, degradation product 18 → H+ + heparan sulfate, degradation product 19 + sulfate | lysosome | 3.10.1.1 | SGSH | -
MAR07245 | acetyl-CoA [cytosol] + heparan sulfate, degradation product 19 [lysosome] → CoA [cytosol] + H+ [lysosome] + heparan sulfate, degradation product 20 [lysosome] | several | 2.3.1.78 | HGSNAT | -
MAR07246 | H2O + heparan sulfate, degradation product 20 → heparan sulfate, degradation product 21 + N-acetylglucosamine | lysosome | 3.2.1.50 | NAGLU | -
MAR07247 | H2O + heparan sulfate, degradation product 21 → H+ + heparan sulfate, degradation product 22 + sulfate | lysosome | 3.1.6.13 | IDS | -
MAR07248 | H2O + heparan sulfate, degradation product 22 → heparan sulfate, degradation product 23 + L-iduronic acid | lysosome | 3.2.1.76 | IDUA | -
MAR07249 | H2O + heparan sulfate, degradation product 23 → H+ + heparan sulfate, degradation product 24 + sulfate | lysosome | - | - | -
MAR07250 | H2O + heparan sulfate, degradation product 24 → heparan sulfate, degradation product 25 + N-acetylglucosamine | lysosome | 3.2.1.50 | NAGLU | -
MAR07251 | 3 H2O + heparan sulfate, degradation product 25 → D-xylose + 2 galactose + glucuronate | lysosome | - | - | -
MAR07571 | H2O + hyaluronate → glucuronate + hyaluronan degradation product 1 | lysosome | 3.2.1.31 | GUSB or KL | -
MAR07572 | H2O + hyaluronan degradation product 1 → hyaluronan biosynthesis, precursor 1 + N-acetylglucosamine | lysosome | 3.2.1.52 | (HEXA and HEXB) or HEXD | -
MAR07573 | 2 H2O + hyaluronan biosynthesis, precursor 1 → glucuronate + N-acetylglucosamine | lysosome | - | GUSB | -

Genes: HPSE2, HPSE, GNS, SGSH, HGSNAT, NAGLU, IDUA, GUSB, KL, IDS, HEXA, HEXB, HEXD

Subsystem: Heparan sulfate degradation